Cecum.out.p_ctg.gfa.seq.fa.len.circular.fa.009 (ParkinsonLab/ChickenGIT_modeling): xanthine and xanthosine salvage
Organism: an organism or community that the file does not name
11 reactions and 2 genes.

1. Adenosine:phosphate alpha-D-ribosyltransferase (rxn01138_c0), EC 2.4.2.1
   Phosphate + Adenosine <=> Ribose 1-phosphate + Adenine  (cytosol)
   Genes: Cecum_out_p_ctg_gfa_seq_fa_len_circular__1097919_1097203
   KEGG R01561; MetaNetX MNXR103343

2. Deoxyadenosine:orthophosphate ribosyltransferase (rxn01859_c0), EC 2.4.2.1
   Phosphate + Deoxyadenosine <=> Adenine + deoxyribose-1-phosphate  (cytosol)
   Genes: Cecum_out_p_ctg_gfa_seq_fa_len_circular__1097919_1097203
   KEGG R02557; MetaNetX MNXR103344

3. Deoxyguanosine:orthophosphate ribosyltransferase (rxn01446_c0), EC 2.4.2.2, 2.4.2.4
   Phosphate + Deoxyguanosine <=> deoxyribose-1-phosphate + Guanine  (cytosol)
   Genes: Cecum_out_p_ctg_gfa_seq_fa_len_circular__1097919_1097203 or Cecum_out_p_ctg_gfa_seq_fa_len_circular__987183_988376
   KEGG R01969; MetaNetX MNXR103346

4. guanosine:phosphate alpha-D-ribosyltransferase (rxn01548_c0), EC 2.4.2.1
   Phosphate + Guanosine <=> Ribose 1-phosphate + Guanine  (cytosol)
   Genes: Cecum_out_p_ctg_gfa_seq_fa_len_circular__1097919_1097203
   KEGG R02147; MetaNetX MNXR103345

5. inosine:phosphate alpha-D-ribosyltransferase (rxn01358_c0), EC 2.4.2.1
   Phosphate + Inosine <=> Ribose 1-phosphate + HYXN  (cytosol)
   Genes: Cecum_out_p_ctg_gfa_seq_fa_len_circular__1097919_1097203
   KEGG R01863; MetaNetX MNXR103347

6. Deoxyinosine:orthophosphate ribosyltransferase (rxn01985_c0), EC 2.4.2.2, 2.4.2.4
   Phosphate + Deoxyinosine <=> deoxyribose-1-phosphate + HYXN  (cytosol)
   Genes: Cecum_out_p_ctg_gfa_seq_fa_len_circular__1097919_1097203 or Cecum_out_p_ctg_gfa_seq_fa_len_circular__987183_988376
   KEGG R02748; MetaNetX MNXR103348

7. deoxyuridine:orthophosphate 2-deoxy-D-ribosyltransferase (rxn01799_c0), EC 2.4.2.2, 2.4.2.4
   Phosphate + Deoxyuridine <=> Uracil + deoxyribose-1-phosphate  (cytosol)
   Genes: Cecum_out_p_ctg_gfa_seq_fa_len_circular__1097919_1097203 or Cecum_out_p_ctg_gfa_seq_fa_len_circular__987183_988376
   KEGG R02484; MetaNetX MNXR97818

8. purine-nucleoside:phosphate ribosyltransferase (rxn01684_c0), EC 2.4.2.1
   Phosphate + Nebularine <=> Ribose 1-phosphate + Purine  (cytosol)
   Genes: Cecum_out_p_ctg_gfa_seq_fa_len_circular__1097919_1097203
   KEGG R08368; MetaNetX MNXR103350

9. N-Ribosylnicotinamide:orthophosphate ribosyltransferase (rxn01646_c0), EC 2.4.2.1
   Phosphate + N-Ribosylnicotinamide => H+ + Ribose 1-phosphate + Nicotinamide  (cytosol)
   Genes: Cecum_out_p_ctg_gfa_seq_fa_len_circular__1097919_1097203
   KEGG R02294; MetaNetX MNXR103048

10. Nicotinate D-ribonucleoside:orthophosphate ribosyltransferase (rxn01647_c0), EC 2.4.2.1
   Phosphate + Nicotinate D-ribonucleoside => H+ + Ribose 1-phosphate + Niacin  (cytosol)
   Genes: Cecum_out_p_ctg_gfa_seq_fa_len_circular__1097919_1097203
   KEGG R02295; MetaNetX MNXR102011

11. Xanthosine:orthophosphate ribosyltransferase (rxn01649_c0), EC 2.4.2.1
   Phosphate + Xanthosine => Ribose 1-phosphate + XAN  (cytosol)
   Genes: Cecum_out_p_ctg_gfa_seq_fa_len_circular__1097919_1097203
   KEGG R02297; MetaNetX MNXR103349

Genes: Cecum_out_p_ctg_gfa_seq_fa_len_circular__1097919_1097203, Cecum_out_p_ctg_gfa_seq_fa_len_circular__987183_988376